MAGs_co_12129 (ParkinsonLab/ChickenGIT_modeling): formate assimilation into 5,10-methylenetetrahydrofolate
Organism: an organism or community that the file does not name
3 reactions and 2 genes.

1. Formate:tetrahydrofolate ligase (ADP-forming), EC 6.3.4.3
   ATP + Formate + Tetrahydrofolate -> ADP + Phosphate + 10-Formyltetrahydrofolate  (cytosol)
   Genes: MAGs_co_12129_fna1_100874_102526

2. 5,10-Methenyltetrahydrofolate 5-hydrolase(decyclizing), EC 3.5.4.9
   H2O + 5-10-Methenyltetrahydrofolate <-> H+ + 10-Formyltetrahydrofolate  (cytosol)
   Genes: MAGs_co_12129_fna7_18072_17260

3. 5,10-methylenetetrahydrofolate:NADP+ oxidoreductase, EC 1.5.1.5
   NADP + 5-10-Methylenetetrahydrofolate <-> NADPH + 5-10-Methenyltetrahydrofolate  (cytosol)
   Genes: MAGs_co_12129_fna7_18072_17260

Genes: MAGs_co_12129_fna1_100874_102526, MAGs_co_12129_fna7_18072_17260